One subsystem of 262_or_mb1_mdr_rdr_dp_mb2_lib_bz_fix (JorgeAEP/JorgeEspejel_MasterThesis), a genome-scale metabolic model of an organism or community that the file does not name: 7 reactions and 3 genes.
The model file names no subsystems; reactions are grouped by the subsystem or pathway that their identifiers have in BiGG, VMH, KEGG or MetaCyc, so a group may be only a fragment of its pathway.

1. Fatty acid  CoA ligase  hexadecanoate, EC 6.2.1.3
   ATP + CoA + Hexadecanoate (n-C16:0) => AMP + Palmitoyl-CoA (n-C16:0CoA) + Diphosphate  (cytosol)
   Genes: HEJEAJ_01393 or HEJEAJ_02023 or HEJEAJ_03494

2. Fatty acid  CoA ligase  hexadecenoate
   ATP + CoA + Hexadecenoate (n-C16:1) => AMP + Hexadecenoyl-CoA (n-C16:1CoA) + Diphosphate  (cytosol)
   Genes: HEJEAJ_01393 or HEJEAJ_02023 or HEJEAJ_03494

3. Fatty acid  CoA ligase  octadecanoate, EC 6.2.1.3
   ATP + CoA + Octadecanoate (n-C18:0) => AMP + Diphosphate + Stearoyl-CoA (n-C18:0CoA)  (cytosol)
   Genes: HEJEAJ_01393

4. Fatty acid  CoA ligase  octadecenoate
   ATP + CoA + Octadecenoate (n-C18:1) => AMP + Octadecenoyl-CoA (n-C18:1CoA) + Diphosphate  (cytosol)
   Genes: HEJEAJ_01393 or HEJEAJ_02023 or HEJEAJ_03494

5. Fatty-acid--CoA ligase
   ATP + CoA + Vaccenic acid => AMP + Diphosphate + Vaccenyl coenzyme A  (cytosol)
   Genes: HEJEAJ_01393

6. Linoleic acid:CoA ligase (AMP-forming), EC 6.2.1.3
   ATP + CoA + Linoleic acid (all cis C18:2) n-6 => AMP + Linoleic coenzyme A + Diphosphate  (cytosol)
   Genes: HEJEAJ_01393

7. Fatty-acid--CoA ligase (octanoate), EC 6.2.1.3
   ATP + CoA + Octanoate (n-C8:0) => AMP + Octanoyl-CoA (n-C8:0CoA) + Diphosphate  (cytosol)
   Genes: HEJEAJ_01393

Subsystem: Fatty acid activation